Phenylpropanoid biosynthesis in Helicobacter pylori Hp P 2
Subsystem of AGORA2 Helicobacter pylori Hp P 2, a genome-scale metabolic model of Helicobacter pylori Hp P 2, version 2.01. It holds 4 reactions and 2 genes.
Reactions are grouped by the subsystem they have in other AGORA2 strains.

1. Coniferyl aldehyde:NADP oxidoreductase (CALDHOR)
   Coniferaldehyde + Water + Nicotinamide adenine dinucleotide phosphate ⇌ Ferulate + 2 proton + Nicotinamide adenine dinucleotide phosphate - reduced  (cytoplasm)
   Genes: AYS64_RS01570 or WP_000418313.1

2. Coniferyl aldehyde:NAD oxidoreductase (CALDOR)
   Coniferaldehyde + Water + Nicotinamide adenine dinucleotide ⇌ Ferulate + 2 proton + Nicotinamide adenine dinucleotide - reduced  (cytoplasm)
   Genes: WP_000418313.1 or AYS64_RS01570

3. sinapoyl aldehyde:NADP oxidoreductase (SALDOR)
   Water + Nicotinamide adenine dinucleotide phosphate + Sinapaldehyde ⇌ 2 proton + Nicotinamide adenine dinucleotide phosphate - reduced + Sinapate  (cytoplasm)
   Genes: AYS64_RS01570 or WP_000418313.1

4. sinapoyl aldehyde:NAD oxidoreductase (SPLALDOR)
   Water + Nicotinamide adenine dinucleotide + Sinapaldehyde ⇌ 2 proton + Nicotinamide adenine dinucleotide - reduced + Sinapate  (cytoplasm)
   Genes: WP_000418313.1 or AYS64_RS01570

Genes: AYS64_RS01570, WP_000418313.1